One subsystem of Leptolyngbya_sp.O-77 (paromita98/RECONSTRUCTION-OF-GENOME-SCALE-METABOLIC-MODEL), a genome-scale metabolic model of an organism or community that the file does not name: 4 reactions and 6 genes.

1. S-Adenosyl-L-methionine:L-methionine S-methyltransferase, EC 2.1.1.12
   L-Methionine + S-Adenosyl-L-methionine <-> S-Adenosyl-homocysteine + S-Methyl-L-methionine  (cytosol)
   Genes: NZ_AP017367_1_3668919_3670097

2. p-cumic alcohol:NAD+ oxidoreductase, EC 1.2.1.8
   H2O + NAD + Betaine aldehyde -> 2 H+ + NADH + BET  (cytosol)
   Genes: NZ_AP017367_1_1610147_1608759 or NZ_AP017367_1_2937653_2939086 or NZ_AP017367_1_3377045_3378466 or NZ_AP017367_1_3406301_3404772 or NZ_AP017367_1_834814_833429

3. p-Cumic alcohol:NADP+ oxidoreductase, EC 1.2.1.8
   H2O + NADP + Betaine aldehyde <-> 2 H+ + NADPH + BET  (cytosol)
   Genes: NZ_AP017367_1_1610147_1608759 or NZ_AP017367_1_2937653_2939086 or NZ_AP017367_1_3377045_3378466 or NZ_AP017367_1_3406301_3404772 or NZ_AP017367_1_834814_833429

4. S-Adenosyl-L-methionine:L-methionine S-methyltransferase, EC 2.1.1.12
   S-Adenosyl-L-methionine + Selenomethionine -> S-Adenosyl-homocysteine + Se-Methylselenomethionine  (cytosol)
   Genes: NZ_AP017367_1_3668919_3670097

Subsystem: dimethylsulfoniopropanoate biosynthesis II (Spartina)